# Other glycan degradation - Kitasatospora sp. NA04385
KEGG pathway kis00511
Organism: Kitasatospora sp. NA04385 (Prokaryotes > Bacteria > Actinomycetota > Kitasatospora)
Derived from the reference map by orthology, which does not show that the pathway is active here.
Only part of this genome's gene assignments is listed here.
Class: Metabolism > Glycan biosynthesis and metabolism

Genes:
- HUT16_31740: RICIN domain-containing protein [K01201; EC 3.2.1.45]
- HUT16_12370: beta-N-acetylhexosaminidase [K12373; EC 3.2.1.52]
- HUT16_36510: beta-N-acetylhexosaminidase [K12373; EC 3.2.1.52]
